One subsystem of 78343.0 (lanl/friendlyNets), a genome-scale metabolic model of Bifidobacterium boum: 3 reactions and 1 gene.
The model file names no subsystems; reactions are grouped by the subsystem or pathway that their identifiers have in BiGG, VMH, KEGG or MetaCyc, so a group may be only a fragment of its pathway.

1. 1,4-dihydroxy-2-naphthoate octaprenyltransferase, EC 2.5.1.74
   1-4-Dihydroxy-2-naphthoate + Farnesylfarnesylgeraniol => 2-Demethylmenaquinol 8 + CO2 + PPi  (cytosol)
   Genes: KFI46352.1

2. S-adenosylmethione:2-demthylmenaquinole methyltransferase (menaquinone 8), EC 2.1.1.163
   S-Adenosyl-L-methionine + 2-Demethylmenaquinol 8 => S-Adenosyl-homocysteine + H+ + Menaquinol 8  (cytosol)

3. 5-demethylubiquinone-8 methyltransferase, EC 2.1.1.64
   S-Adenosyl-L-methionine + 2-Octaprenyl-3-methyl-5-hydroxy-6-methoxy-1,4-benzoquinone => S-Adenosyl-homocysteine + H+ + Ubiquinol-8  (cytosol)

Subsystem: superpathway of chorismate metabolism